Caffeine metabolism in Nocardia brasiliensis ATCC 700358
Subsystem of Path2Models BMID000000142082, a genome-scale metabolic model of Nocardia brasiliensis ATCC 700358. It holds 1 reaction and 2 genes.
The model assigns no subsystems; reactions are grouped by the KEGG pathway of their KEGG reaction, so a group may be only a fragment of its pathway. Arrows are two-way because the pipeline did not curate directions.

reaction | equation | compartment | EC | gene rule | PMID
R07981 | 2 H2O + 1,3,7-trimethyluric acid + dioxygen <=> CO(2) + hydrogen peroxide + 3,6,8-Trimethylallantoin | intracellular | 1.7.3.3 | O3I_016180 or O3I_039235 | -